One subsystem of 1160721.7 (emmamglass/ProbioticsAndWomensHealth), a genome-scale metabolic model of Ruminococcus bicirculans (ex Wegman et al. 2014): 5 reactions and 16 genes.
The model file names no subsystems; reactions are grouped by the subsystem or pathway that their identifiers have in BiGG, VMH, KEGG or MetaCyc, so a group may be only a fragment of its pathway.
The model names genes by KEGG entries, such as bprs:CK3_07190. These are probably homologs, not this organism's own genes.

1. Hydrogen selenide:NADP+ oxidoreductase, EC 1.8.1.-, 1.8.1.9
   Selenite + 3 NADPH + 4 H+ <-> Selenide + 3 H2O + 3 NADP  (cytosol)
   Genes: bprs:CK3_07190 or ock:EXM22_05120 or rus:RBI_I01812 or git:C6V83_10585

2. methaneselenol:NADP+ oxidoreductase, EC 1.8.1.9
   Methylselenic acid + 2 NADPH + 3 H+ <-> Methaneselenol + 2 H2O + 2 NADP  (cytosol)
   Genes: bprs:CK3_07190 or ock:EXM22_05120 or rus:RBI_I01812 or git:C6V83_10585

3. O-phosphorylhomoserine phosphate-lyase (adding selenocysteine), EC 2.5.1.48
   Selenocysteine + O-Phosphorylhomoserine <-> Phosphate + Selenocystathionine  (cytosol)
   Genes: pbj:VN24_07060

4. ATP:selenate adenylyltransferase, EC 2.7.7.4
   Selenate + ATP <-> PPi + Adenylylselenate  (cytosol)
   Genes: age:AA314_06455 or fer:FNB15_04195 or cad:Curi_c25190 or rpe:RPE_1761 or sbj:CF168_16470 or cls:CXIVA_02080 or ksc:CD178_02331

5. 5-methyltetrahydropteroyltri-L-glutamate:L-selenohomocysteine Se-methyltransferase, EC 2.1.1.13, 2.1.1.14
   5-Methyltetrahydropteroyltri-L-glutamate + Selenohomocysteine <-> Tetrahydropteroyltri-L-glutamate + Selenomethionine  (cytosol)
   Genes: eel:EUBELI_01383 or rus:RBI_I01351 or rus:RBI_I01026 or rus:RBI_I00713

Subsystem: Selenocompound metabolism